Phenylpropanoid biosynthesis in Escherichia coli 10 0821
Subsystem of AGORA2 Escherichia coli 10 0821, a genome-scale metabolic model of Escherichia coli 10 0821, version 2.01. It holds 4 reactions and 2 genes.

1. Coniferyl aldehyde:NADP oxidoreductase
   Coniferaldehyde + H2O + NADP+ ⇌ Ferulate + 2 H+ + NADPH  (cytosol)
   Genes: BD73_RS15475 or WP_001299679.1

2. Coniferyl aldehyde:NAD oxidoreductase
   Coniferaldehyde + H2O + NAD+ ⇌ Ferulate + 2 H+ + NADH  (cytosol)
   Genes: BD73_RS15475 or WP_001299679.1

3. sinapoyl aldehyde:NADP oxidoreductase
   H2O + NADP+ + Sinapaldehyde ⇌ 2 H+ + NADPH + Sinapate  (cytosol)
   Genes: WP_001299679.1 or BD73_RS15475

4. sinapoyl aldehyde:NAD oxidoreductase
   H2O + NAD+ + Sinapaldehyde ⇌ 2 H+ + NADH + Sinapate  (cytosol)
   Genes: WP_001299679.1 or BD73_RS15475